Shigella flexneri 2002017_GCF_000022245.1.seed (wupeng1998/PEAR): Pentose phosphate pathway
Organism: Shigella flexneri 2002017
18 reactions and 17 genes.
The model file names no subsystems; reactions are grouped by the subsystem or pathway that their identifiers have in BiGG, VMH, KEGG or MetaCyc, so a group may be only a fragment of its pathway.

reaction | equation | compartment | EC | gene rule | PMID
ATP:D-ribose 5-phosphotransferase | ATP + D-Ribose => ADP + H+ + ribose-5-phosphate | cytosol | 2.7.1.15 | WP_005051970.1 | -
D-ribose-5-phosphate aldose-ketose-isomerase | ribose-5-phosphate <=> D-Ribulose5-phosphate | cytosol | 5.3.1.6 | WP_000189743.1 | -
D-Ribulose-5-phosphate 3-epimerase | D-Ribulose5-phosphate <=> D-Xylulose5-phosphate | cytosol | 5.1.3.1 | WP_000816280.1 | -
Sedoheptulose-7-phosphate:D-glyceraldehyde-3-phosphate glycolaldehyde transferase | Glyceraldehyde3-phosphate + Sedoheptulose7-phosphate <=> ribose-5-phosphate + D-Xylulose5-phosphate | cytosol | 2.2.1.1 | WP_000098613.1 or WP_000087273.1 | -
ATP:D-ribose-5-phosphate diphosphotransferase | ATP + ribose-5-phosphate <=> AMP + H+ + PRPP | cytosol | 2.7.6.1 | WP_005049665.1 | -
D-Ribose 1,5-phosphomutase | Ribose 1-phosphate <=> ribose-5-phosphate | cytosol | 5.4.2.2, 5.4.2.7 | WP_000816471.1 | -
ATP:2-dehydro-3-deoxy-D-gluconate 6-phosphotransferase | ATP + 2-keto-3-deoxygluconate => ADP + H+ + 2-Keto-3-deoxy-6-phosphogluconate | cytosol | 2.7.1.178, 2.7.1.45 | WP_000037560.1 | -
2-dehydro-3-deoxy-D-gluconate-6-phosphate D-glyceraldehyde-3-phosphate-lyase | 2-Keto-3-deoxy-6-phosphogluconate <=> Pyruvate + Glyceraldehyde3-phosphate | cytosol | 4.1.2.-, 4.1.2.14 | WP_000800512.1 | -
sedoheptulose-7-phosphate:D-glyceraldehyde-3-phosphate glyceronetransferase | Glyceraldehyde3-phosphate + Sedoheptulose7-phosphate <=> D-fructose-6-phosphate + D-Erythrose4-phosphate | cytosol | 2.2.1.2 | WP_000130185.1 or WP_001003693.1 | -
2-deoxy-D-ribose-5-phosphate acetaldehyde-lyase (D-glyceraldehyde-3-phosphate-forming) | deoxyribose-5-phosphate <=> Acetaldehyde + Glyceraldehyde3-phosphate | cytosol | 4.1.2.4 | WP_005053747.1 | -
ATP:(R)-glycerate 2-phosphotransferase | ATP + Glycerate => ADP + H+ + 2-Phospho-D-glycerate | cytosol | 2.7.1.-, 2.7.1.165, 2.7.1.31 | WP_005050911.1 | -
6-Phospho-D-glucono-1,5-lactone lactonohydrolase | H2O + 6-phospho-D-glucono-1-5-lactone => H+ + 6-Phospho-D-gluconate | cytosol | 3.1.1.31 | WP_000815445.1 | -
6-Phospho-D-gluconate hydro-lyase(2-dehydro-3-deoxy-6-phospho-D-gluconate-forming) | 6-Phospho-D-gluconate => H2O + 2-Keto-3-deoxy-6-phosphogluconate | cytosol | 4.2.1.12 | WP_001069479.1 | -
6-Phospho-D-gluconate:NADP+ 2-oxidoreductase (decarboxylating) | NADP + 6-Phospho-D-gluconate => NADPH + CO2 + D-Ribulose5-phosphate | cytosol | 1.1.1.351, 1.1.1.44 | WP_000043429.1 | -
6-Phospho-D-gluconate hydro-lyase(2-dehydro-3-deoxy-6-phospho-D-gluconate-forming) | 6-Phospho-D-gluconate => H2O + 2-Dehydro-3-deoxy-D-galactonate 6-phosphate | cytosol | 4.2.1.12 | WP_001069479.1 | -
2-Deoxy-D-ribose 1-phosphate 1,5-phosphomutase | deoxyribose-1-phosphate <=> deoxyribose-5-phosphate | cytosol | 5.4.2.7 | WP_000816471.1 | -
Deoxyribokinase | ADP + H+ + deoxyribose-5-phosphate <=> ATP + Thyminose | cytosol | 2.7.1.15 | WP_005051970.1 | -
ATP:D-Gluconate 6-phosphotransferase | ATP + GLCN => ADP + H+ + 6-Phospho-D-gluconate | cytosol | 2.7.1.12 | WP_000108334.1 | -